LIHC (SysBioChalmers/EnzymeConstrained_humanModels): Beta oxidation of branched-chain fatty acids (mitochondrial)
Organism: Homo sapiens
13 reactions and 10 genes.

reaction | equation | compartment | EC | gene rule | PMID
HMR_3522: Medium-Chain Acyl Coenzyme A Dehydrogenase | 4(R),8-dimethyl-nonanoyl-CoA + FAD → 4(R),8-dimethyl-trans-2-nonenoyl-CoA + FADH2 | mitochondria | 1.3.8.7, 1.3.8.8 | ACADL or ACADM | 10407780, 9819701, 9469587
HMR_3523 | 4(R),8-dimethyl-trans-2-nonenoyl-CoA + H2O → 3(S)-hydroxy-4(R),8-dimethyl-nonanoyl-CoA | mitochondria | 4.2.1.17 | HADHA and EHHADH and ECHS1 | 10407780, 9819701, 9469587
HMR_3524 | 3(S)-hydroxy-4(R),8-dimethyl-nonanoyl-CoA + NAD+ → 3-oxo-4(R),8-dimethyl-nonanoyl-CoA + H+ + NADH | mitochondria | 1.1.1.35, 1.1.1.211 | HSD17B10 and HADHA and HADH | 10407780, 9819701, 9469587
HMR_3525 | 3-oxo-4(R),8-dimethyl-nonanoyl-CoA + CoA → 2(R),6-dimethyl-heptanoyl-CoA + acetyl-CoA | mitochondria | 2.3.1.16, 1.1.1.211 | HADHA and HADHB and ACAA2 | 10407780, 9819701, 9469587
HMR_3526 | 2(R),6-dimethyl-heptanoyl-CoA → 2(S),6-dimethyl-heptanoyl-CoA | mitochondria | 5.1.99.4 | AMACR | 10407780, 9819701, 9469587
HMR_3527 | 2(S),6-dimethyl-heptanoyl-CoA + FAD → 2,6-dimethyl-trans-2-heptenoyl-CoA + FADH2 | mitochondria | 1.3.8.7, 1.3.8.8 | ACADL or ACADM | 10407780, 9819701, 9469587
HMR_3528 | 2,6-dimethyl-trans-2-heptenoyl-CoA + H2O → 3(S)-hydroxy-2(S),6-dimethyl-heptanoyl-CoA | mitochondria | 4.2.1.17 | HADHA and EHHADH and ECHS1 | 9469587, 10407780, 9819701
HMR_3529 | 3(S)-hydroxy-2(S),6-dimethyl-heptanoyl-CoA + NAD+ → 3-oxo-(2S)-methylisocapryloyl-CoA + H+ + NADH | mitochondria | 1.1.1.35, 1.1.1.211 | HSD17B10 and HADHA and HADH | 10407780, 9819701, 9469587
HMR_3530 | 3-oxo-(2S)-methylisocapryloyl-CoA + CoA → 4-methyl-pentanoyl-CoA + propanoyl-CoA | mitochondria | 2.3.1.16, 1.1.1.211 | HADHA and HADHB and ACAA2 | 10407780, 9819701, 9469587
HMR_3531 | 4-methyl-pentanoyl-CoA + FAD → 4-methyl-trans-2-pentenoyl-CoA + FADH2 | mitochondria | 1.3.8.7, 1.3.8.8 | ACADL or ACADM | 9469587, 9819701, 10407780
HMR_3532 | 4-methyl-trans-2-pentenoyl-CoA + H2O → 3(S)-hydroxy-4-methyl-pentanoyl-CoA | mitochondria | 4.2.1.17 | HADHA and EHHADH and ECHS1 | 10407780, 9819701, 9469587
HMR_3533 | 3(S)-hydroxy-4-methyl-pentanoyl-CoA + NAD+ → 3-oxo-4-methyl-pentanoyl-CoA + H+ + NADH | mitochondria | 1.1.1.35, 1.1.1.211 | HSD17B10 and HADHA and HADH | 10407780, 9819701, 9469587
HMR_3534 | 3-oxo-4-methyl-pentanoyl-CoA + CoA → acetyl-CoA + isobutyryl-CoA | mitochondria | 2.3.1.16, 1.1.1.211 | HADHA and HADHB and ACAA2 | 10407780, 9819701, 9469587

Genes: ACADL, ACADM, HADHA, EHHADH, ECHS1, HSD17B10, HADH, HADHB, ACAA2, AMACR